bsubtilis (hollowjellyfish0405/GEM-Analysis-gapseq-AlphaGEM-Zebrafish): reductive TCA cycle II
Organism: an organism or community that the file does not name
22 reactions and 10 genes.

reaction | equation | compartment | EC | gene rule | PMID
(S)-malate:NAD+ oxidoreductase | NAD + L-Malate ⇌ H+ + NADH + Oxaloacetate | cytosol | 1.1.1.37 | sp_P49814_P49814 | -
(S)-malate hydro-lyase (fumarate-forming) | L-Malate ⇌ H2O + Fumarate | cytosol | 4.2.1.2 | sp_P07343_P07343 or sp_P26899_P26899 | -
fumarate reductase | Fumarate + Menaquinol 8 → Succinate + Menaquinone 8 | cytosol | 1.3.5.1 | - | -
Succinate:CoA ligase (ADP-forming) | ATP + CoA + Succinate ⇌ Phosphate + ADP + Succinyl-CoA | cytosol | 6.2.1.5 | sp_P80865_P80865 and sp_P80886_P80886 | -
2-oxoglutarate synthase | H+ + CO2 + Succinyl-CoA + 2 Reducedferredoxin ⇌ 2-Oxoglutarate + CoA + 2 Oxidizedferredoxin | cytosol | 1.2.7.3, 1.2.7.9 | - | -
rxn11735 | ATP + 2-Oxoglutarate + H2CO3 → Phosphate + H+ + ADP + Oxalosuccinate | cytosol | 6.4.1.7 | (sp_O34544_O34544 or sp_P49787_P49787) and sp_Q9KWU4_Q9KWU4 | -
pyruvate ferredoxin oxidoreductase | H+ + CO2 + Acetyl-CoA + 2 Reducedferredoxin ⇌ Pyruvate + CoA + 2 Oxidizedferredoxin | cytosol | 1.2.7.1, 1.2.7.2 | - | -
PDH2 | 2 H+ + Pyruvate + CoA + FMN → CO2 + Acetyl-CoA + FMNH2 | cytosol | 1.2.7.1, 1.2.7.2 | - | -
2-oxobutanoate:ferredoxin 2-oxidoreductase (CoA-propionylating) | CoA + 2-Oxobutyrate + 2 Oxidizedferredoxin → H+ + CO2 + Propionyl-CoA + 2 Reducedferredoxin | cytosol | 1.2.7.1, 1.2.7.2 | - | -
fumarate reductase complex (i.e. FRD, involved in anaerobic respiration, repressed in aerobic respiration) | Succinate + Ubiquinone-8 → Fumarate + Ubiquinol-8 | cytosol | 1.3.5.1 | sp_P08065_P08065 or sp_P08066_P08066 | -
fumarate reductase | Fumarate + 2-Demethylmenaquinol 8 → Succinate + 2-Demethylmenaquinone 8 | cytosol | 1.3.5.1 | - | -
Succinic dehydrogenase | Succinate + Ubiquinone-6 → Fumarate + Ubiquinol-6 | cytosol | 1.3.5.1 | sp_P08065_P08065 or sp_P08066_P08066 | -
succinate dehydrogenase (menaquinol 7:0 proton) | Fumarate [cytosol] + mql7 [extracellular space] ⇌ Succinate [cytosol] + Menaquinone 7 [extracellular space] | several | 1.3.5.1 | - | -
succinate dehydrogenase (methylmenaquinol 7: 0proton) | Fumarate [cytosol] + methymenaquinol 7 [extracellular space] → Succinate [cytosol] + methylmenaquinone 7 [extracellular space] | several | 1.3.5.1 | - | -
citrate hydroxymutase | Citrate ⇌ Isocitrate | cytosol | 4.2.1.3, 4.2.1.4 | - | -
isocitrate hydro-lyase (cis-aconitate-forming) | Isocitrate ⇌ H2O + cis-Aconitate | cytosol | 4.2.1.3, 4.2.1.4 | - | -
citrate hydro-lyase (cis-aconitate-forming) | Citrate ⇌ H2O + cis-Aconitate | cytosol | 4.2.1.3, 4.2.1.4 | - | -
isocitrate hydro-lyase (cis-aconitate-forming) | D-threo-Isocitric acid ⇌ H2O + cis-Aconitate | cytosol | 4.2.1.3, 4.2.1.4 | - | -
isocitrate hydro-lyase (cis-aconitate-forming) | D-erythro-Isocitric acid ⇌ H2O + cis-Aconitate | cytosol | 4.2.1.3, 4.2.1.4 | - | -
Itaconate:CoA ligase (ADP-forming) | H+ + ATP + CoA + Itaconate ⇌ Phosphate + ADP + Itaconyl-CoA | cytosol | 6.2.1.5 | sp_P80865_P80865 and sp_P80886_P80886 | -
citrate hydroxymutase | Citrate ⇌ D-threo-Isocitric acid | cytosol | 4.2.1.3, 4.2.1.4 | - | -
citrate hydroxymutase | Citrate ⇌ D-erythro-Isocitric acid | cytosol | 4.2.1.3, 4.2.1.4 | - | -